Geraniol degradation in Lactobacillus acidophilus NCFM
Subsystem of Lactobacillus acidophilus NCFM (Tjmoutinho/Lactobacillus), a genome-scale metabolic model of Lactobacillus acidophilus NCFM. It holds 3 reactions and 1 gene.
The model file names no subsystems; reactions are grouped by the subsystem or pathway that their identifiers have in BiGG, VMH, KEGG or MetaCyc, so a group may be only a fragment of its pathway.

reaction | equation | compartment | EC | gene rule | PMID
rxn07875 | H2O + NAD + Geranial <-> NADH + 2 H+ + Geranic acid | cytosol | 1.2.1.-, 1.2.1.86 | 272621_._13_._peg_._819 | -
rxn07876 | H2O + NAD + (R)-(+)-Citronellal <-> NADH + 2 H+ + Citronellate | cytosol | 1.2.1.- | 272621_._13_._peg_._819 | -
rxn07885 | H2O + NAD + (S)-(-)-Citronellal <-> NADH + 2 H+ + Citronellate | cytosol | 1.2.1.- | 272621_._13_._peg_._819 | -